Gut microbiome atlas model msp_0710: Starch and sucrose metabolism
Organism: [Bacteroides] sp. CAG:927 (metagenomic species pangenome msp_0710)
13 reactions.
The model file names no subsystems; reactions are grouped by the subsystem or pathway that their identifiers have in BiGG, VMH, KEGG or MetaCyc, so a group may be only a fragment of its pathway.

reaction | equation | compartment | EC | gene rule | PMID
rxn00020: beta-D-Glucoside glucohydrolase | H2O + CELB → 2 beta-D-Glucose | cytosol | 3.2.1.21 | - | -
rxn00222: 1,4-beta-D-Glucan glucohydrolase | H2O + CELB → 2 D-Glucose | cytosol | 3.2.1.74, 3.2.1.21 | - | -
rxn00698: Cellobiose:orthophosphate alpha-D-glucosyltransferase | Phosphate + H+ + CELB ⇌ D-Glucose + Glucose-1-phosphate | cytosol | 2.4.1.20 | - | -
rxn08126: Amylomaltase (maltotriose) | Maltose + Amylotriose ⇌ D-Glucose + Maltotetraose | cytosol | 2.4.1.25 | - | -
rxn08127: Amylomaltase (maltotetraose) | Maltose + Maltotetraose ⇌ D-Glucose + Maltopentaose | cytosol | 2.4.1.25 | - | -
rxn08128: Amylomaltase (maltopentaose) | Maltose + Maltopentaose ⇌ D-Glucose + Maltohexaose | cytosol | 2.4.1.25 | - | -
rxn00695: ATP:alpha-D-glucose-1-phosphate adenyltransferase | ATP + Glucose-1-phosphate ⇌ PPi + ADPglucose | cytosol | 2.7.7.27 | - | -
rxn06096: 1,4-alpha-D-Glucan:orthophosphate alpha-D-glucosyltransferase | Phosphate + H+ + Starch ⇌ Glucose-1-phosphate + Amylose | cytosol | 2.4.1.1 | - | -
rxn01967: beta-D-Glucose 1-phosphate 1,6-phosphomutase | beta-D-Glucose 1-phosphate ⇌ beta-D-Glucose 6-phosphate | cytosol | 5.4.2.6 | - | -
rxn06094: Dextrin 6-alpha-D-glucanohydrolase | H2O + Starch → D-Glucose + Amylose | cytosol | 3.2.1.33 | - | -
rxn06403: D-Glucoside glucohydrolase | H2O + D-Glucoside → D-Glucose + ROH | cytosol | 3.2.1.21 | - | -
rxn06097: 1,4-alpha-D-Glucan maltohydrolase | Starch → 4 D-Glucose + Maltose | cytosol | 3.2.1.2 | - | -
rxn00022: alpha-D-Glucoside glucohydrolase | H2O + Maltose → 2 D-Glucose | cytosol | 3.2.1.20 | - | -